divinyl ether biosynthesis I in an organism or community that the file does not name
Subsystem of metaCycRxns (SysBioChalmers/RAVEN), a genome-scale metabolic model of an organism or community that the file does not name. It holds 4 reactions.

1. rxn07654, EC 1.13.11.58
   Linolenate + O2 -> 9(S)-HPOT

2. rxn07657, EC 4.2.1.121
   9(S)-HPOT -> Colnelenic acid + H2O

3. Linoleate:oxygen 9-oxidoreductase, EC 1.13.11.58
   Linoleate + O2 -> 9(S)-HPOD
   Evidence: PMID 17369372, 18795358

4. (8E)-9-[(1E,3E)-nona-1,3-dien-1-yloxy]non-8-enoate synthase, EC 4.2.1.121
   9(S)-HPOD -> (8E)-9-[(1E,3Z)-Nona-1,3-dien-1-yloxy]non-8-enoate + H2O